Oxidative Phosphorylation in Clostridium butyricum KNU L09
Subsystem of EMBL GEMs Clostridium butyricum KNU L09, a genome-scale metabolic model of Clostridium butyricum KNU L09. It holds 3 reactions and 6 genes.
The model file names no subsystems; reactions are grouped by the subsystem or pathway that their identifiers have in BiGG, VMH, KEGG or MetaCyc, so a group may be only a fragment of its pathway.

1. Calcium transport via ABC system, EC 3.6.3.8
   ATP [cytosol] + H2O [cytosol] + Calcium [extracellular space] -> ADP [cytosol] + Calcium [cytosol] + H+ [cytosol] + Phosphate [cytosol]
   Genes: WP_058142047.1

2. Nitrite Reductase (NADH), EC 1.7.1.4
   5 H+ + 3 Nicotinamide adenine dinucleotide - reduced + Nitrite -> 2 H2O + 3 Nicotinamide adenine dinucleotide + Ammonium  (cytosol)
   Genes: FF104_RS13750 [WP_002581132_1]

3. Thioredoxin reductase (NADPH), EC 1.8.1.9
   H+ + Nicotinamide adenine dinucleotide phosphate - reduced + Oxidized thioredoxin -> Nicotinamide adenine dinucleotide phosphate + Reduced thioredoxin  (cytosol)
   Genes: FF104_RS10470 [WP_002580511_1] or WP_002582589.1 or WP_058142091.1 or WP_058371991.1

Genes: WP_058142047.1, FF104_RS13750, FF104_RS10470, WP_002582589.1, WP_058142091.1, WP_058371991.1